Path2Models BMID000000142714: Lipoic acid metabolism
Organism: Chlamydia trachomatis L1/440/LN
4 reactions and 5 genes.
The model assigns no subsystems; reactions are grouped by the KEGG pathway of their KEGG reaction, so a group may be only a fragment of its pathway. Arrows are two-way because the pipeline did not curate directions.

reaction | equation | compartment | EC | gene rule | PMID
octanoyl-[acp]:sulfur sulfurtransferase | 2 5'-deoxyadenosine + 2 L-methionine zwitterion + Lipoyl-[acp] <=> 2 S-adenosyl-L-methionine + 2 a sulfur acceptor + octanoyl-[acyl-carrier protein] | intracellular | 2.8.1.8 | L1440_00589 | -
protein N6-(octanoyl)lysine:sulfur sulfurtransferase | 2 5'-deoxyadenosine + 2 L-methionine zwitterion + a [lipoyl-carrier protein] N6-lipoyl-L-lysine <=> 2 S-adenosyl-L-methionine + Protein N6-(octanoyl)lysine + 2 a sulfur acceptor | intracellular | 2.8.1.8 | L1440_00589 | -
R07771 | AMP + a [lipoyl-carrier protein] N6-lipoyl-L-lysine <=> lipoyl-AMP(1-) + apoprotein | intracellular | 2.7.7.63 | L1440_00292 or L1440_00528 | -
ATP:lipoate adenylyltransferase | H(+) + lipoate + ATP <=> diphosphate(3-) + lipoyl-AMP(1-) | intracellular | 2.7.7.63 | L1440_00292 or L1440_00528 or MetaCyc_GJU4_299_MONOMER or MetaCyc_GJU4_530_MONOMER | -

Genes: L1440_00589, L1440_00292, L1440_00528, MetaCyc_GJU4_299_MONOMER, MetaCyc_GJU4_530_MONOMER